Organism: Homo sapiens
Category: Metabolic

Reactions:
1. NADH + Dihydroxyacetone phosphate + Hydrogen Ion => NAD + Glycerol 3-phosphate; catalysed by Glycerol-3-phosphate dehydrogenase [NAD(+)], cytoplasmic (GPD1)
2. Glycerol 3-phosphate + Adrenoyl-CoA => Coenzyme A + LPA(22:4(7Z,10Z,13Z,16Z)/0:0); catalysed by Glycerol-3-phosphate acyltransferase 1, mitochondrial (GPAM)
3. Nervonoyl-CoA + LPA(22:4(7Z,10Z,13Z,16Z)/0:0) => Coenzyme A + PA(22:4(7Z,10Z,13Z,16Z)/24:1(15Z)); catalysed by 1-acyl-sn-glycerol-3-phosphate acyltransferase alpha (AGPAT1)
4. PA(22:4(7Z,10Z,13Z,16Z)/24:1(15Z)) + Water => DG(22:4(7Z,10Z,13Z,16Z)/24:1(15Z)/0:0) + Phosphate; catalysed by Phosphatidate phosphatase LPIN1 (LPIN1)
5. DG(22:4(7Z,10Z,13Z,16Z)/24:1(15Z)/0:0) + Adrenoyl-CoA => Coenzyme A + TG(22:4(7Z,10Z,13Z,16Z)/24:1(15Z)/22:4(7Z,10Z,13Z,16Z)); catalysed by Diacylglycerol O-acyltransferase 1 (DGAT1)

Linked pathways:
Glycolysis via Dihydroxyacetone phosphate

Proteins:
Glycerol-3-phosphate acyltransferase 1, mitochondrial (GPAM, Q9HCL2); Glycerol-3-phosphate dehydrogenase [NAD(+)], cytoplasmic (GPD1, P21695); 1-acyl-sn-glycerol-3-phosphate acyltransferase alpha (AGPAT1, Q99943); Diacylglycerol O-acyltransferase 1 (DGAT1, O75907); Phosphatidate phosphatase LPIN1 (LPIN1, Q14693)

Metabolites:
Adrenoyl-CoA; Coenzyme A; DG(22:4(7Z,10Z,13Z,16Z)/24:1(15Z)/0:0); Dihydroxyacetone phosphate; Glycerol 3-phosphate; Hydrogen Ion; LPA(22:4(7Z,10Z,13Z,16Z)/0:0); NAD; NADH; Nervonoyl-CoA; PA(22:4(7Z,10Z,13Z,16Z)/24:1(15Z)); Phosphate; TG(22:4(7Z,10Z,13Z,16Z)/24:1(15Z)/22:4(7Z,10Z,13Z,16Z)); Water

Description:
A triglyceride (TG, triacylglycerol, TAG, or triacylglyceride) is an ester derived from glycerol and three fatty acids. Triglycerides are the main constituents of body fat in humans and other animals, as well as vegetable fat. They are also present in the blood to enable the bidirectional transference of adipose fat and blood glucose from the liver, and are a major component of human skin oils. (Wikipedia) De novo biosynthesis of triglycerides is also known as the phosphatidic acid pathway, and it is mainly associated with the liver and adipose tissue. All membrane-localized enzymes are coloured dark green in the image. First, dihydroxyacetone phosphate (or glycerone phosphate) from glycolysis is used by the cytosolic enzyme glycerol-3-phosphate dehydrogenase [NAD(+)] to synthesize sn-glycerol 3-phosphate. Second, the mitochondrial outer membrane enzyme glycerol-3-phosphate acyltransferase esterifies an acyl-group to the sn-1 position of sn-glycerol 3-phosphate to form 1-acyl-sn-glycerol 3-phosphate (lysophosphatidic acid or LPA). The next three steps are localized to the endoplasmic reticulum membrane. The enzyme 1-acyl-sn-glycerol-3-phosphate acyltransferase converts LPA into phosphatidic acid (1,2-diacyl-sn-glycerol 3-phosphate) by esterifying an acyl-group to the sn-2 position of the glycerol backbone. Next, magnesium-dependent phosphatidate phosphatase catalyzes the conversion of phosphatidic acid into diacylglycerol. Last, the enzyme diacylglycerol O-acyltransferase synthesizes triacylglycerol from diacylglycerol and a fatty acyl-CoA.

References:
PMID 18238778, PMID 21873652, PMID 16214399, PMID 8944226, PMID 24549054, PMID 7772607, PMID 14702039, PMID 17974005

Pathway: De Novo Triacylglycerol Biosynthesis TG(22:4(7Z,10Z,13Z,16Z)/24:1(15Z)/22:4(7Z,10Z,13Z,16Z)) (SMP0025331, PW026206)